AGORA 1.03 Pseudomonas stutzeri DSM 4166: Alanine and aspartate metabolism
Organism: Pseudomonas stutzeri DSM 4166
9 reactions and 15 genes.

1. Alanine Racemase (ALAR), EC 5.1.1.1
   L-alanine <=> D-alanine  (cytosol)
   Genes: 996285.3.peg.3751

2. D-alanine--D-alanine ligase (EC 6.3.2.4) (ALAALA)
   2 D-alanine + ATP => ADP + D-Alanyl-D-alanine + H+ + phosphate  (cytosol)
   Genes: unknown gene

3. D-Amino acid dehydrogenase (DAAD), EC 1.4.99.1
   D-alanine + FAD + H2O => FADH2 + Ammonium + pyruvate  (cytosol)
   Genes: g.3863.peg.1183 or g.3863.peg.3841 or g.3863.peg.3065

4. ala-L[c]:3-oxopropanoate aminotransferase (L_ALAOPAT)
   2-methyl-3-oxopropanoate + L-alanine <=> (S)-3-aminoisobutyric acid + pyruvate  (cytosol)
   Genes: g.3863.peg.3083 or g.3863.peg.4020

5. argininosuccinate synthase, reversible (ARGSSr)
   L-aspartate(1-) + ATP + L-citrulline <=> AMP + N(omega)-(L-Arginino)succinate + H+ + Diphosphate  (cytosol)
   Genes: 996285.3.peg.1173

6. Argininosuccinate Lyase (ARGSL), EC 4.3.2.1
   N(omega)-(L-Arginino)succinate <=> L-argininium(1+) + Fumarate  (cytosol)
   Genes: 996285.3.peg.583

7. Asparagine Synthase (Glutamine-Hydrolysing) (ASNS1), EC 6.3.5.4
   L-aspartate(1-) + ATP + L-glutamine + H2O => AMP + L-asparagine + L-glutamate(1-) + H+ + Diphosphate  (cytosol)
   Genes: 996285.3.peg.1472 or 996285.3.peg.2417

8. Aspartate Transaminase (ASPTA), EC 2.6.1.1
   2-Oxoglutarate + L-aspartate(1-) <=> L-glutamate(1-) + Oxaloacetate  (cytosol)
   Genes: 996285.3.peg.2366 or 996285.3.peg.2855 or 996285.3.peg.3669 or 996285.3.peg.3840

9. L-aspartase (ASPT), EC 4.3.1.1
   L-aspartate(1-) => Fumarate + Ammonium  (cytosol)
   Genes: 996285.3.peg.1416

Genes: 996285.3.peg.3751, 996285.3.peg.583, 996285.3.peg.1173, 996285.3.peg.1472, 996285.3.peg.2417, 996285.3.peg.1416, 996285.3.peg.2366, 996285.3.peg.2855, 996285.3.peg.3669, 996285.3.peg.3840, g.3863.peg.1183, g.3863.peg.3841, g.3863.peg.3065, g.3863.peg.3083, g.3863.peg.4020